Fatty acid degradation in Sulfolobus acidocaldarius (strain ATCC 33909 / DSM 639 / JCM 8929 / NBRC 15157 / NCIMB 11770)
Subsystem of Path2Models BMID000000141484, a genome-scale metabolic model of Sulfolobus acidocaldarius (strain ATCC 33909 / DSM 639 / JCM 8929 / NBRC 15157 / NCIMB 11770). It holds 14 reactions and 41 genes.
The model assigns no subsystems; reactions are grouped by the KEGG pathway of their KEGG reaction, so a group may be only a fragment of its pathway. Arrows are two-way because the pipeline did not curate directions.

- CoA + 3-oxohexanoyl-CoA <=> acetyl-CoA(4-) + butanoyl-CoA in the intracellular. butanoyl-CoA:acetyl-CoA C-butanoyltransferase (EC 2.3.1.155, 2.3.1.16, 2.3.1.9), encoded by SACI_RS04600 [Saci_0963] or SACI_RS05310 [Saci_1114] or SACI_RS05345 [Saci_1121] or SACI_RS06510 [Saci_1361] or SACI_RS10680 [Saci_2209] or SACI_RS10790 [Saci_2232] or SACI_RS10795 [Saci_2233] or SACI_RS11070 [Saci_2288] or SACI_RS08255 [Saci_1728].
- CoA + 3-oxooctanoyl-CoA <=> acetyl-CoA(4-) + hexanoyl-CoA in the intracellular. Hexanoyl-CoA:acetyl-CoA C-acyltransferase (EC 2.3.1.155, 2.3.1.16, 2.3.1.9), encoded by SACI_RS08255 [Saci_1728].
- CoA + 3-oxodecanoyl-CoA <=> acetyl-CoA(4-) + octanoyl-CoA(4-) in the intracellular. Octanoyl-CoA:acetyl-CoA C-acyltransferase (EC 2.3.1.155, 2.3.1.16, 2.3.1.9), encoded by SACI_RS08255 [Saci_1728].
- CoA + 3-oxolauroyl-CoA <=> acetyl-CoA(4-) + decanoyl-CoA in the intracellular. Decanoyl-CoA:acetyl-CoA C-acyltransferase (EC 2.3.1.155, 2.3.1.16, 2.3.1.9), encoded by SACI_RS08255 [Saci_1728].
- CoA + 3-oxotetradecanoyl-CoA <=> acetyl-CoA(4-) + lauroyl-CoA(4-) in the intracellular. Lauroyl-CoA:acetyl-CoA C-acyltransferase (EC 2.3.1.155, 2.3.1.16, 2.3.1.9), encoded by SACI_RS08255 [Saci_1728].
- CoA + 3-oxopalmitoyl-CoA(4-) <=> acetyl-CoA(4-) + myristoyl-CoA(4-) in the intracellular. myristoyl-CoA:acetylCoA C-myristoyltransferase (EC 2.3.1.155, 2.3.1.16, 2.3.1.9), encoded by SACI_RS08255 [Saci_1728].
- CoA + acetoacetyl-CoA(4-) <=> 2 acetyl-CoA(4-) in the intracellular. Acetyl-CoA:acetyl-CoA C-acetyltransferase (EC 2.3.1.16, 2.3.1.9), encoded by SACI_RS04600 [Saci_0963] or SACI_RS05310 [Saci_1114] or SACI_RS05345 [Saci_1121] or SACI_RS06510 [Saci_1361] or SACI_RS10680 [Saci_2209] or SACI_RS10790 [Saci_2232] or SACI_RS10795 [Saci_2233] or SACI_RS11070 [Saci_2288].
- diphosphate(3-) + AMP + palmitoyl-CoA <=> palmitate + CoA + ATP in the intracellular. Palmitate:CoA ligase (AMP-forming) (EC 6.2.1.12, 6.2.1.3), encoded by SACI_RS09500 [Saci_1966] or SACI_RS10670 [Saci_2207] or MetaCyc_GH9J_1067_MONOMER or MetaCyc_GH9J_1103_MONOMER.
- H2O + crotonoyl-CoA(4-) <=> (S)-3-hydroxybutanoyl-CoA(4-) in the intracellular. (S)-3-Hydroxybutanoyl-CoA hydro-lyase (EC 4.2.1.-, 4.2.1.116, 4.2.1.17, 4.2.1.55), encoded by SACI_RS05285 [Saci_1109] or MetaCyc_GH9J_2023_MONOMER or MetaCyc_GH9J_2242_MONOMER.
- H(+) + NADH(2-) + acetoacetyl-CoA(4-) <=> (S)-3-hydroxybutanoyl-CoA(4-) + NAD(+) in the intracellular. (S)-3-Hydroxybutanoyl-CoA:NAD+ oxidoreductase (EC 1.1.1.157, 1.1.1.211, 1.1.1.35), encoded by SACI_RS05285 [Saci_1109] or SACI_RS05150 [Saci_1078].
- H(+) + NADH(2-) + aldehyde <=> NAD(+) + a primary alcohol in the intracellular. primary_alcohol:NAD+ oxidoreductase (EC 1.1.1.1, 1.1.1.71), encoded by SACI_RS05315 [Saci_1115] or SACI_RS09945 [Saci_2057] or SACI_RS10280 [Saci_2126] or SACI_RS10660 [Saci_2205] or SACI_RS10750 [Saci_2224] or MetaCyc_GH9J_549_MONOMER or MetaCyc_GH9J_897_MONOMER or MetaCyc_GH9J_1096_MONOMER or MetaCyc_GH9J_1371_MONOMER or MetaCyc_GH9J_1660_MONOMER or MetaCyc_GH9J_2017_MONOMER or MetaCyc_GH9J_2085_MONOMER or MetaCyc_GH9J_2104_MONOMER or MetaCyc_GH9J_2161_MONOMER or MetaCyc_GH9J_2180_MONOMER.
- H2O + aldehyde + NAD(+) <=> 2 H(+) + NADH(2-) + fatty acid anion in the intracellular. Aldehyde:NAD+ oxidoreductase (EC 1.2.1.3, 1.2.1.5), encoded by SACI_RS08120 [Saci_1700] or SACI_RS08920 [Saci_1857] or SACI_RS09350 [Saci_1938] or MetaCyc_GH9J_165_MONOMER or MetaCyc_GH9J_1080_MONOMER or MetaCyc_GH9J_1707_MONOMER or MetaCyc_GH9J_1905_MONOMER or MetaCyc_GH9J_1669_MONOMER.
- H2O + aldehyde + an oxidized electron acceptor <=> H(+) + AH2 + fatty acid anion in the intracellular. aldehyde:acceptor oxidoreductase (EC 1.2.99.3, 1.2.99.6, 1.2.99.7), encoded by MetaCyc_GH9J_1004_MONOMER.
- H2O + trans-dec-2-enoyl-CoA <=> (S)-3-hydroxydecanoyl-CoA in the intracellular. (S)-Hydroxydecanoyl-CoA hydro-lyase (EC 4.2.1.17, 4.2.1.74), encoded by MetaCyc_GH9J_2023_MONOMER or MetaCyc_GH9J_2242_MONOMER.